A KEGG organism pathway
Organism: Nitrososphaera viennensis (Prokaryotes > Archaea > Nitrososphaerota > Nitrososphaera)
The steps and any description are KEGG's general ones. This genome's genes are matched to them by orthology.

[Reaction sequence 1]
(1) 5-Amino-6-(1-D-ribitylamino)uracil => 5-Amino-5-(4-hydroxybenzyl)-6-(D-ribitylimino)-5,6-dihydrouracil. 5-Amino-6-(1-D-ribitylamino)uracil + L-Tyrosine + S-Adenosyl-L-methionine <=> 5-Amino-5-(4-hydroxybenzyl)-6-(D-ribitylimino)-5,6-dihydrouracil + Iminoglycine + L-Methionine + 5'-Deoxyadenosine (R12161, EC 2.5.1.147). Catalysed by 5-amino-6-(D-ribitylamino)uracil---L-tyrosine 4-hydroxyphenyl transferase: cofH1 (NVIE_011280).
(2) 5-Amino-5-(4-hydroxybenzyl)-6-(D-ribitylimino)-5,6-dihydrouracil => 7,8-Didemethyl-8-hydroxy-5-deazariboflavin. 5-Amino-5-(4-hydroxybenzyl)-6-(D-ribitylimino)-5,6-dihydrouracil + S-Adenosyl-L-methionine <=> 7,8-Didemethyl-8-hydroxy-5-deazariboflavin + Ammonia + L-Methionine + 5'-Deoxyadenosine (R12162, EC 4.3.1.32). Catalysed by 7,8-didemethyl-8-hydroxy-5-deazariboflavin synthase: cofG (NVIE_011290).
(3) New starting compound: (2S)-2-Phospholactate => (2S)-Lactyl-2-diphospho-5'-guanosine. (2S)-2-Phospholactate + GTP <=> (2S)-Lactyl-2-diphospho-5'-guanosine + Diphosphate (R09397, EC 2.7.7.68). Catalysed by 2-phospho-L-lactate/phosphoenolpyruvate guanylyltransferase: cofC (NVIE_001520).
(4) (2S)-Lactyl-2-diphospho-5'-guanosine + 7,8-Didemethyl-8-hydroxy-5-deazariboflavin => Coenzyme F420-0. 7,8-Didemethyl-8-hydroxy-5-deazariboflavin + (2S)-Lactyl-2-diphospho-5'-guanosine <=> Coenzyme F420-0 + GMP (R09398, EC 2.7.8.28). Catalysed by LPPG:FO 2-phospho-L-lactate transferase: cofD (NVIE_001510).
(5) Coenzyme F420-0 => Coenzyme F420-1. Coenzyme F420-0 + GTP + L-Glutamate <=> Coenzyme F420-1 + GDP + Orthophosphate (R09399, EC 6.3.2.31). Catalysed by coenzyme F420-0:L-glutamate ligase / coenzyme F420-1:gamma-L-glutamate ligase: cofE-1 (NVIE_008200).
(6) Coenzyme F420-1 => Coenzyme F420. Coenzyme F420-1 + GTP + L-Glutamate <=> Coenzyme F420 + GDP + Orthophosphate (R09400, EC 6.3.2.34). Catalysed by coenzyme F420-0:L-glutamate ligase / coenzyme F420-1:gamma-L-glutamate ligase: cofE-1.

[Reaction sequence 2]
(1) UMP <=> UDP. ATP + UMP <=> ADP + UDP (R00158, EC 2.7.4.22). Catalysed by uridylate kinase: pyrH (NVIE_027910).
(2) UDP <=> UTP. ATP + UDP <=> ADP + UTP (R00156, EC 2.7.4.6). Catalysed by nucleoside-diphosphate kinase: NVIE_029280.
(3) UTP => CTP. ATP + UTP + Ammonia <=> ADP + Orthophosphate + CTP (R00571, EC 6.3.4.2). Catalysed by CTP synthase: pyrG (NVIE_005520). Alternatively: ATP + UTP + L-Glutamine + H2O <=> ADP + Orthophosphate + CTP + L-Glutamate (R00573, EC 6.3.4.2). Catalysed by CTP synthase: pyrG.
(4) CTP <=> CDP. ATP + CDP <=> ADP + CTP (R00570, EC 2.7.4.6). Catalysed by nucleoside-diphosphate kinase: NVIE_029280.

[Reaction sequence 3 (genes listed for only part of it)]
(1) Glycine + NAD+ => ADP-5-ethyl-4-methylthiazole-2-carboxylate. NAD+ + Glycine + Hydrogen sulfide <=> Nicotinamide + ADP-5-ethyl-4-methylthiazole-2-carboxylate + 3 H2O (R12026, EC 2.4.2.59). Catalysed by sulfide-dependent adenosine diphosphate thiazole synthase: NVIE_008130.
(2) ADP-5-ethyl-4-methylthiazole-2-carboxylate => 2-(2-Carboxy-4-methylthiazol-5-yl)ethyl phosphate. Reaction R10711. No gene is listed for this step.
(3) New starting compound: Aminoimidazole ribotide => 4-Amino-2-methyl-5-(phosphooxymethyl)pyrimidine. Aminoimidazole ribotide + S-Adenosyl-L-methionine <=> 4-Amino-2-methyl-5-(phosphooxymethyl)pyrimidine + 5'-Deoxyadenosine + L-Methionine + Formate + CO (R03472, EC 4.1.99.17). Catalysed by phosphomethylpyrimidine synthase: thiC (NVIE_006750).
(4) 4-Amino-2-methyl-5-(phosphooxymethyl)pyrimidine => 4-Amino-5-hydroxymethyl-2-methylpyrimidine diphosphate. ATP + 4-Amino-2-methyl-5-(phosphooxymethyl)pyrimidine <=> ADP + 4-Amino-5-hydroxymethyl-2-methylpyrimidine diphosphate (R04509, EC 2.7.4.7). Catalysed by hydroxymethylpyrimidine kinase / phosphomethylpyrimidine kinase / thiamine-phosphate diphosphorylase: thiD (NVIE_006780).
(5) 4-Amino-5-hydroxymethyl-2-methylpyrimidine diphosphate + 2-(2-Carboxy-4-methylthiazol-5-yl)ethyl phosphate => Thiamin monophosphate. 4-Amino-5-hydroxymethyl-2-methylpyrimidine diphosphate + 2-(2-Carboxy-4-methylthiazol-5-yl)ethyl phosphate <=> Thiamin monophosphate + Diphosphate + CO2 (R10712, EC 2.5.1.3). Catalysed by hydroxymethylpyrimidine kinase / phosphomethylpyrimidine kinase / thiamine-phosphate diphosphorylase: thiD.
(6) Thiamin monophosphate => Thiamin diphosphate. ATP + Thiamin monophosphate <=> ADP + Thiamin diphosphate (R00617, EC 2.7.4.16). Catalysed by thiamine-monophosphate kinase: thiL (NVIE_015300).

[Reaction sequence 4]
(1) IMP => N6-(1,2-Dicarboxyethyl)-AMP. GTP + IMP + L-Aspartate <=> GDP + Orthophosphate + N6-(1,2-Dicarboxyethyl)-AMP (R01135, EC 6.3.4.4). Catalysed by adenylosuccinate synthase: purA (NVIE_017070).
(2) N6-(1,2-Dicarboxyethyl)-AMP => AMP. N6-(1,2-Dicarboxyethyl)-AMP <=> Fumarate + AMP (R01083, EC 4.3.2.2). Catalysed by adenylosuccinate lyase: purB (NVIE_015170).
(3) AMP => ADP. ATP + AMP <=> 2 ADP (R00127, EC 2.7.4.3). Catalysed by adenylate kinase: adkA (NVIE_1414); adenylate kinase: NVIE_022570.
(4) ADP => ATP. ATP + NDP <=> ADP + Nucleoside triphosphate (R00331, EC 2.7.4.6). Catalysed by nucleoside-diphosphate kinase: NVIE_029280.

[Reaction sequence 5 (genes listed for only part of it)]
(1) Uroporphyrinogen III => Precorrin 2. 2 S-Adenosyl-L-methionine + Uroporphyrinogen III <=> 2 S-Adenosyl-L-homocysteine + Precorrin 2 (R03194, EC 2.1.1.107). Catalysed by uroporphyrin-III C-methyltransferase: NVIE_027750.
(2) Precorrin 2 => Sirohydrochlorin. Precorrin 2 + NAD+ <=> Sirohydrochlorin + NADH + H+ (R03947, EC 1.3.1.76). Catalysed by precorrin-2 dehydrogenase: NVIE_000720.
(3) Sirohydrochlorin => Cobalt-sirohydrochlorin. Reaction R05807. No gene is listed for this step.
(4) Cobalt-sirohydrochlorin => Cobalt-factor III. Cobalt-sirohydrochlorin + S-Adenosyl-L-methionine <=> Cobalt-factor III + S-Adenosyl-L-homocysteine (R05808, EC 2.1.1.151). Catalysed by precorrin-2/cobalt-factor-2 C20-methyltransferase: cobI (NVIE_018650).
(5) Cobalt-factor III => Cobalt-precorrin 4. S-Adenosyl-L-methionine + Cobalt-factor III + Reduced acceptor <=> S-Adenosyl-L-homocysteine + Cobalt-precorrin 4 + Acceptor (R11580, EC 2.1.1.272). Catalysed by precorrin-3B C17-methyltransferase / cobalt-factor III methyltransferase: cbiHC (NVIE_026930).
(6) Cobalt-precorrin 4 => Cobalt-precorrin 5A. Cobalt-precorrin 4 + S-Adenosyl-L-methionine <=> Cobalt-precorrin 5A + S-Adenosyl-L-homocysteine (R05810, EC 2.1.1.271). Catalysed by precorrin-4/cobalt-precorrin-4 C11-methyltransferase: cobM (NVIE_018660).
(7) Cobalt-precorrin 5A => Cobalt-precorrin 5B. Cobalt-precorrin 5A + H2O <=> Cobalt-precorrin 5B + Acetaldehyde (R07772, EC 3.7.1.12). Catalysed by cobalt-precorrin 5A hydrolase: cbiG (NVIE_004360).
(8) Cobalt-precorrin 5B => Cobalt-precorrin 6. Cobalt-precorrin 5B + S-Adenosyl-L-methionine <=> Cobalt-precorrin 6 + S-Adenosyl-L-homocysteine (R07773, EC 2.1.1.195). Catalysed by cobalt-precorrin-5B (C1)-methyltransferase: cbiD (NVIE_004330).
(9) Cobalt-precorrin 6 => Cobalt-dihydro-precorrin 6. Reaction R05812. No gene is listed for this step.
(10) Cobalt-dihydro-precorrin 6 => Cobalt-precorrin 7. Cobalt-dihydro-precorrin 6 + S-Adenosyl-L-methionine <=> Cobalt-precorrin 7 + S-Adenosyl-L-homocysteine + CO2 (R07774, EC 2.1.1.196). Catalysed by cobalt-precorrin-6B (C15)-methyltransferase: cbiT (NVIE_023040).
(11) Cobalt-precorrin 7 => Cobalt-precorrin 8. Cobalt-precorrin 7 + S-Adenosyl-L-methionine <=> Cobalt-precorrin 8 + S-Adenosyl-L-homocysteine (R07775, EC 2.1.1.289). Catalysed by cobalt-precorrin-7 (C5)-methyltransferase: cbiE (NVIE_020660).
(12) Cobalt-precorrin 8 => Cobyrinate. Reaction R05814. No gene is listed for this step.
(13) Cobyrinate => Cob(II)yrinate a,c diamide. Cobyrinate + 2 L-Glutamine + 2 ATP + 2 H2O <=> Cob(II)yrinate a,c diamide + 2 L-Glutamate + 2 ADP + 2 Orthophosphate (R05815, EC 6.3.5.11). Catalysed by cobyrinic acid a,c-diamide synthase: cobB (NVIE_004380).

[Reaction sequence 6 (genes listed for only part of it)]
(1) L-Glutamyl-tRNA(Glu) => (S)-4-Amino-5-oxopentanoate. L-Glutamyl-tRNA(Glu) + NADPH + H+ <=> (S)-4-Amino-5-oxopentanoate + tRNA(Glu) + NADP+ (R04109, EC 1.2.1.70). Catalysed by glutamyl-tRNA reductase: hemA (NVIE_000730).
(2) (S)-4-Amino-5-oxopentanoate => 5-Aminolevulinate. 5-Aminolevulinate <=> (S)-4-Amino-5-oxopentanoate (R02272, EC 5.4.3.8). Catalysed by glutamate-1-semialdehyde 2,1-aminomutase: hemL1 (NVIE_001370), hemL2 (NVIE_027760).
(3) 5-Aminolevulinate => Porphobilinogen. 2 5-Aminolevulinate <=> Porphobilinogen + 2 H2O (R00036, EC 4.2.1.24). Catalysed by porphobilinogen synthase: hemB21 (NVIE_000740), hemB2 (NVIE_016230).
(4) Porphobilinogen => Hydroxymethylbilane. 4 Porphobilinogen + H2O <=> Hydroxymethylbilane + 4 Ammonia (R00084, EC 2.5.1.61). Catalysed by hydroxymethylbilane synthase: hemC (NVIE_2841).
(5) Hydroxymethylbilane => Uroporphyrinogen III. Hydroxymethylbilane <=> Uroporphyrinogen III + H2O (R03165, EC 4.2.1.75). Catalysed by uroporphyrinogen-III synthase: hemD (NVIE_027740).
(6) Uroporphyrinogen III => Precorrin 2. Reaction R03194 (NVIE_027750), as in step 1 of reaction sequence 5.
(7) Precorrin 2 => Sirohydrochlorin. Reaction R03947 (NVIE_000720), as in step 2 of reaction sequence 5.
(8) Sirohydrochlorin => Siroheme. Reaction R02864. No gene is listed for this step.

[Reaction sequence 7 (genes listed for only part of it)]
(1) 3-Methyl-2-oxobutanoic acid => 2-Dehydropantoate. 5,10-Methylenetetrahydrofolate + 3-Methyl-2-oxobutanoic acid + H2O <=> Tetrahydrofolate + 2-Dehydropantoate (R01226, EC 2.1.2.11). Catalysed by 3-methyl-2-oxobutanoate hydroxymethyltransferase: panB (NVIE_011910).
(2) 2-Dehydropantoate => (R)-Pantoate. Reaction R02472. No gene is listed for this step.
(3) (R)-Pantoate => (R)-4-Phosphopantoate. ATP + (R)-Pantoate <=> ADP + (R)-4-Phosphopantoate (R09378, EC 2.7.1.169). Catalysed by pantoate kinase: NVIE_011890.
(4) (R)-4-Phosphopantoate => D-4'-Phosphopantothenate. ATP + (R)-4-Phosphopantoate + beta-Alanine <=> AMP + Diphosphate + D-4'-Phosphopantothenate (R09379, EC 6.3.2.36). Catalysed by 4-phosphopantoate---beta-alanine ligase: NVIE_011900.
(5) D-4'-Phosphopantothenate => (R)-4'-Phosphopantothenoyl-L-cysteine. CTP + D-4'-Phosphopantothenate + L-Cysteine <=> CMP + Diphosphate + (R)-4'-Phosphopantothenoyl-L-cysteine (R04231, EC 6.3.2.5). Catalysed by phosphopantothenoylcysteine decarboxylase / phosphopantothenate---cysteine ligase: coaBC (NVIE_011920).
(6) (R)-4'-Phosphopantothenoyl-L-cysteine => Pantetheine 4'-phosphate. (R)-4'-Phosphopantothenoyl-L-cysteine <=> Pantetheine 4'-phosphate + CO2 (R03269, EC 4.1.1.36). Catalysed by phosphopantothenoylcysteine decarboxylase / phosphopantothenate---cysteine ligase: coaBC.
(7) Pantetheine 4'-phosphate => Dephospho-CoA. ATP + Pantetheine 4'-phosphate <=> Diphosphate + Dephospho-CoA (R03035, EC 2.7.7.3). Catalysed by pantetheine-phosphate adenylyltransferase: coaD (NVIE_000370).
(8) Dephospho-CoA => CoA. GTP + Dephospho-CoA <=> GDP + CoA (R12608, EC 2.7.1.237). Catalysed by GTP-dependent dephospho-CoA kinase: NVIE_003780.

[Reaction sequence 8 (genes listed for only part of it)]
(1) L-Glutamine => Carbamoyl phosphate. 2 ATP + L-Glutamine + HCO3- + H2O <=> 2 ADP + Orthophosphate + L-Glutamate + Carbamoyl phosphate (R00575, EC 6.3.5.5). Catalysed by carbamoyl-phosphate synthase large subunit: carB (NVIE_008630); carbamoyl-phosphate synthase small subunit: carA (NVIE_008620).
(2) Carbamoyl phosphate => N-Carbamoyl-L-aspartate. Carbamoyl phosphate + L-Aspartate <=> Orthophosphate + N-Carbamoyl-L-aspartate (R01397, EC 2.1.3.2). Catalysed by aspartate carbamoyltransferase catalytic subunit: pyrB (NVIE_021220); aspartate carbamoyltransferase regulatory subunit: pyrI (NVIE_022790).
(3) N-Carbamoyl-L-aspartate => (S)-Dihydroorotate. Reaction R01993. No gene is listed for this step.
(4) (S)-Dihydroorotate => Orotate. (S)-Dihydroorotate + Quinone <=> Orotate + Hydroquinone (R01868, EC 1.3.5.2). Catalysed by dihydroorotate dehydrogenase: NVIE_028390.
(5) Orotate + 5-Phospho-alpha-D-ribose 1-diphosphate => Orotidine 5'-phosphate. Orotidine 5'-phosphate + Diphosphate <=> Orotate + 5-Phospho-alpha-D-ribose 1-diphosphate (R01870, EC 2.4.2.10). Catalysed by orotate phosphoribosyltransferase: pyrE (NVIE_017530).
(6) Orotidine 5'-phosphate => UMP. Orotidine 5'-phosphate <=> UMP + CO2 (R00965, EC 4.1.1.23). Catalysed by orotidine-5'-phosphate decarboxylase: pyrF (NVIE_017100).

[Reaction sequence 9 (genes listed for only part of it)]
(1) L-Aspartate => Iminoaspartate. L-Aspartate + NAD+ <=> Iminoaspartate + NADH + H+ (R07410, EC 1.4.1.21). Catalysed by aspartate dehydrogenase: nadX (NVIE_003700). Alternatively: L-Aspartate + NADP+ <=> Iminoaspartate + NADPH + H+ (R07407, EC 1.4.1.21). Catalysed by aspartate dehydrogenase: nadX.
(2) Iminoaspartate => Quinolinate. Quinolinate + 2 H2O + Orthophosphate <=> Iminoaspartate + Glycerone phosphate (R04292, EC 2.5.1.72). Catalysed by quinolinate synthase: nadA (NVIE_003730).
(3) Quinolinate => Nicotinate D-ribonucleotide. Nicotinate D-ribonucleotide + Diphosphate + CO2 <=> Quinolinate + 5-Phospho-alpha-D-ribose 1-diphosphate (R03348, EC 2.4.2.19). Catalysed by nicotinate-nucleotide pyrophosphorylase (carboxylating): nadC (NVIE_003740).
(4) Nicotinate D-ribonucleotide => Deamino-NAD+. Reaction R03005. No gene is listed for this step.
(5) Deamino-NAD+ => NAD+. ATP + Deamino-NAD+ + Ammonia <=> AMP + Diphosphate + NAD+ (R00189, EC 6.3.1.5). Catalysed by NAD+ synthase: nadE (NVIE_020210).

[Reaction sequence 10 (genes listed for only part of it)]
(1) Cob(II)yrinate a,c diamide => Adenosyl cobyrinate a,c diamide. 2 ATP + 2 Cob(II)yrinate a,c diamide + [Reduced NADPH---hemoprotein reductase] <=> 2 Triphosphate + 2 Adenosyl cobyrinate a,c diamide + [Oxidized NADPH---hemoprotein reductase] (R12184, EC 2.5.1.17). Catalysed by cob(I)alamin adenosyltransferase: NVIE_013980; cob(I)alamin adenosyltransferase: cobO (NVIE_004400).
(2) Adenosyl cobyrinate a,c diamide => Adenosyl cobyrinate hexaamide. Adenosyl cobyrinate a,c diamide + 4 L-Glutamine + 4 ATP + 4 H2O <=> Adenosyl cobyrinate hexaamide + 4 L-Glutamate + 4 Orthophosphate + 4 ADP (R05225, EC 6.3.5.10). Catalysed by adenosylcobyric acid synthase: cobQ (NVIE_024320).
(3) Adenosyl cobyrinate hexaamide => Adenosyl cobinamide. ATP + Adenosyl cobyrinate hexaamide + (R)-1-Aminopropan-2-ol <=> ADP + Orthophosphate + Adenosyl cobinamide (R07302, EC 6.3.1.10). Catalysed by adenosylcobinamide-phosphate synthase: cobD (NVIE_024310).
(4) Adenosyl cobinamide => Adenosyl cobinamide phosphate. Reaction R05221 or R06558. No gene is listed for this step.
* Alternative to steps 3-4: Adenosyl cobyrinate hexaamide => Adenosyl cobinamide phosphate. Adenosyl cobyrinate hexaamide + D-1-Aminopropan-2-ol O-phosphate + ATP <=> Adenosyl cobinamide phosphate + ADP + Orthophosphate (R06529, EC 6.3.1.10). Catalysed by adenosylcobinamide-phosphate synthase: cobD.
(5) Adenosyl cobinamide phosphate => Adenosine-GDP-cobinamide. Reaction R05222. No gene is listed for this step.
(6) New starting compound: Dimethylbenzimidazole => N1-(5-Phospho-alpha-D-ribosyl)-5,6-dimethylbenzimidazole. Reaction R04148. No gene is listed for this step.
(7) N1-(5-Phospho-alpha-D-ribosyl)-5,6-dimethylbenzimidazole => alpha-Ribazole. Reaction R04594. No gene is listed for this step.
(8) Adenosine-GDP-cobinamide + alpha-Ribazole => Cobamide coenzyme. Cobamide coenzyme + GMP <=> Adenosine-GDP-cobinamide + alpha-Ribazole (R05223, EC 2.7.8.26). Catalysed by adenosylcobinamide-GDP ribazoletransferase: cobS (NVIE_024300).

[Reaction sequence 11 (genes listed for only part of it)]
(1) GTP => 2,5-Diamino-6-(5-phospho-D-ribosylamino)pyrimidin-4(3H)-one. Reaction R00425. No gene is listed for this step.
(2) 2,5-Diamino-6-(5-phospho-D-ribosylamino)pyrimidin-4(3H)-one => 2,5-Diamino-6-(5-phospho-D-ribitylamino)pyrimidin-4(3H)-one. 2,5-Diamino-6-(5-phospho-D-ribosylamino)pyrimidin-4(3H)-one + NADH + H+ <=> 2,5-Diamino-6-(5-phospho-D-ribitylamino)pyrimidin-4(3H)-one + NAD+ (R09375, EC 1.1.1.302). Catalysed by 2,5-diamino-6-(ribosylamino)-4(3H)-pyrimidinone 5'-phosphate reductase: ribD (NVIE_021910). Alternatively: 2,5-Diamino-6-(5-phospho-D-ribosylamino)pyrimidin-4(3H)-one + NADPH + H+ <=> 2,5-Diamino-6-(5-phospho-D-ribitylamino)pyrimidin-4(3H)-one + NADP+ (R09376, EC 1.1.1.302). Catalysed by 2,5-diamino-6-(ribosylamino)-4(3H)-pyrimidinone 5'-phosphate reductase: ribD.
(3) 2,5-Diamino-6-(5-phospho-D-ribitylamino)pyrimidin-4(3H)-one => 5-Amino-6-(5'-phospho-D-ribitylamino)uracil. Reaction R09377. No gene is listed for this step.
(4) 5-Amino-6-(5'-phospho-D-ribitylamino)uracil => 5-Amino-6-(1-D-ribitylamino)uracil. Reaction R07280. No gene is listed for this step.
(5) New starting compound: D-Ribulose 5-phosphate => L-3,4-Dihydroxybutan-2-one 4-phosphate. D-Ribulose 5-phosphate <=> L-3,4-Dihydroxybutan-2-one 4-phosphate + Formate (R07281, EC 4.1.99.12). Catalysed by 3,4-dihydroxy 2-butanone 4-phosphate synthase: ribB (NVIE_021880).
(6) 5-Amino-6-(1-D-ribitylamino)uracil + L-3,4-Dihydroxybutan-2-one 4-phosphate => 6,7-Dimethyl-8-(D-ribityl)lumazine. 5-Amino-6-(1-D-ribitylamino)uracil + L-3,4-Dihydroxybutan-2-one 4-phosphate <=> 6,7-Dimethyl-8-(D-ribityl)lumazine + 2 H2O + Orthophosphate (R04457, EC 2.5.1.78). Catalysed by 6,7-dimethyl-8-ribityllumazine synthase: ribH (NVIE_2245).
(7) 6,7-Dimethyl-8-(D-ribityl)lumazine => Riboflavin. 2 6,7-Dimethyl-8-(D-ribityl)lumazine <=> Riboflavin + 5-Amino-6-(1-D-ribitylamino)uracil (R00066, EC 2.5.1.9). Catalysed by riboflavin synthase: ribE (NVIE_2243).
(8) Riboflavin => FMN. Reaction R00549. No gene is listed for this step.
(9) FMN => FAD. Reaction R00161. No gene is listed for this step.

[Reaction sequence 12 (genes listed for only part of it)]
(1) Tetrahydrofolate => 5,10-Methylenetetrahydrofolate. 5,10-Methylenetetrahydrofolate + Glycine + H2O <=> Tetrahydrofolate + L-Serine (R00945, EC 2.1.2.1). Catalysed by glycine hydroxymethyltransferase: glyA (NVIE_021860).
(2) 5,10-Methylenetetrahydrofolate <=> 5,10-Methenyltetrahydrofolate. 5,10-Methylenetetrahydrofolate + NADP+ <=> 5,10-Methenyltetrahydrofolate + NADPH (R01220, EC 1.5.1.5). Catalysed by methylenetetrahydrofolate dehydrogenase (NADP+) / methenyltetrahydrofolate cyclohydrolase: folD (NVIE_008680).
(3) 5,10-Methenyltetrahydrofolate <=> 10-Formyltetrahydrofolate. 5,10-Methenyltetrahydrofolate + H2O <=> 10-Formyltetrahydrofolate + H+ (R01655, EC 3.5.4.9). Catalysed by methylenetetrahydrofolate dehydrogenase (NADP+) / methenyltetrahydrofolate cyclohydrolase: folD.
(4) 10-Formyltetrahydrofolate => Tetrahydrofolate. Reaction R00943. No gene is listed for this step.

[Reaction sequence 13 (genes listed for only part of it)]
(1) Pimeloyl-[acyl-carrier protein] => 8-Amino-7-oxononanoate. Reaction R10124. No gene is listed for this step.
(2) New starting compound: Pimeloyl-CoA => 8-Amino-7-oxononanoate. Reaction R03210. No gene is listed for this step.
(3) 8-Amino-7-oxononanoate => 7,8-Diaminononanoate. S-Adenosyl-L-methionine + 8-Amino-7-oxononanoate <=> S-Adenosyl-4-methylthio-2-oxobutanoate + 7,8-Diaminononanoate (R03231, EC 2.6.1.62). Catalysed by adenosylmethionine---8-amino-7-oxononanoate aminotransferase: bioA (NVIE_004880).
(4) 7,8-Diaminononanoate => Dethiobiotin. ATP + 7,8-Diaminononanoate + CO2 <=> ADP + Orthophosphate + Dethiobiotin (R03182, EC 6.3.3.3). Catalysed by dethiobiotin synthetase: bioD (NVIE_004890).
(5) Dethiobiotin => Biotin. Dethiobiotin + Sulfur donor + 2 S-Adenosyl-L-methionine + 2 e- + 2 H+ <=> Biotin + 2 L-Methionine + 2 5'-Deoxyadenosine (R01078, EC 2.8.1.6). Catalysed by biotin synthase: bioB (NVIE_004840).

[Reaction sequence 14 (genes listed for only part of it)]
(1) Chorismate => 3-[(1-Carboxyvinyl)oxy]benzoate. Reaction R10666. No gene is listed for this step.
(2) 3-[(1-Carboxyvinyl)oxy]benzoate => 6-Amino-6-deoxyfutalosine. S-Adenosyl-L-methionine + 3-[(1-Carboxyvinyl)oxy]benzoate + H2O <=> 6-Amino-6-deoxyfutalosine + L-Methionine + HCO3- (R10667, EC 2.5.1.120). Catalysed by aminodeoxyfutalosine synthase: cofH2 (NVIE_015990).
(3) 6-Amino-6-deoxyfutalosine => Dehypoxanthine futalosine. Reaction R10668. No gene is listed for this step.
(4) Dehypoxanthine futalosine => Cyclic dehypoxanthine futalosine. Dehypoxanthine futalosine + S-Adenosyl-L-methionine <=> Cyclic dehypoxanthine futalosine + 5'-Deoxyadenosine + L-Methionine (R08588, EC 1.21.98.1). Catalysed by cyclic dehypoxanthinyl futalosine synthase: cofH3 (NVIE_016000).
(5) Cyclic dehypoxanthine futalosine => 1,4-Dihydroxy-6-naphthoate. Cyclic dehypoxanthine futalosine <=> 1,4-Dihydroxy-6-naphthoate + Glycerone (R08589, EC 4.1.99.29). Catalysed by 5,8-dihydroxy-2-naphthoate synthase: NVIE_015810.

[Further reactions]
* Precorrin 2 => Precorrin 3A. S-Adenosyl-L-methionine + Precorrin 2 <=> S-Adenosyl-L-homocysteine + Precorrin 3A + H+ (R03948, EC 2.1.1.130). Catalysed by precorrin-2/cobalt-factor-2 C20-methyltransferase: cobI.
* Precorrin 3B => Precorrin 4. S-Adenosyl-L-methionine + Precorrin 3B <=> S-Adenosyl-L-homocysteine + Precorrin 4 (R05180, EC 2.1.1.131). Catalysed by precorrin-3B C17-methyltransferase / cobalt-factor III methyltransferase: cbiHC.
* Precorrin 4 => Precorrin 5. S-Adenosyl-L-methionine + Precorrin 4 <=> S-Adenosyl-L-homocysteine + Precorrin 5 (R05181, EC 2.1.1.133). Catalysed by precorrin-4/cobalt-precorrin-4 C11-methyltransferase: cobM.
* Hydrogenobyrinate => Hydrogenobyrinate a,c diamide. Hydrogenobyrinate + 2 L-Glutamine + 2 ATP + 2 H2O <=> Hydrogenobyrinate a,c diamide + 2 Orthophosphate + 2 L-Glutamate + 2 ADP (R05224, EC 6.3.5.9). Catalysed by cobyrinic acid a,c-diamide synthase: cobB.
* L-Glutamate => L-Glutamyl-tRNA(Glu). tRNA(Glu) + L-Glutamate + ATP <=> L-Glutamyl-tRNA(Glu) + Diphosphate + AMP (R05578, EC 6.1.1.17). Catalysed by glutamyl-tRNA synthetase: gltX (NVIE_008050).
* 3-Ketoglutaryl-[acp] methyl ester => 3-Hydroxyglutaryl-[acp] methyl ester. 3-Ketoglutaryl-[acp] methyl ester + NADPH + H+ <=> 3-Hydroxyglutaryl-[acp] methyl ester + NADP+ (R10116, EC 1.1.1.100). Catalysed by 3-oxoacyl-[acyl-carrier protein] reductase: fabG1 (NVIE_004320), NVIE_011750.
* 3-Ketopimeloyl-[acp] methyl ester => 3-Hydroxypimeloyl-[acp] methyl ester. 3-Ketopimeloyl-[acp] methyl ester + NADPH + H+ <=> 3-Hydroxypimeloyl-[acp] methyl ester + NADP+ (R10120, EC 1.1.1.100). Catalysed by 3-oxoacyl-[acyl-carrier protein] reductase: fabG1, NVIE_011750.
* 1,4-Dihydroxy-2-naphthoate + all-trans-Polyprenyl diphosphate => Demethylmenaquinol. all-trans-Polyprenyl diphosphate + 1,4-Dihydroxy-2-naphthoate <=> Demethylmenaquinol + Diphosphate + CO2 (R10757, EC 2.5.1.74). Catalysed by 1,4-dihydroxy-2-naphthoate polyprenyltransferase: menA (NVIE_006060).
* Demethylmenaquinol => Menaquinol. Demethylmenaquinol + S-Adenosyl-L-methionine <=> Menaquinol + S-Adenosyl-L-homocysteine (R09736, EC 2.1.1.163). Catalysed by demethylmenaquinone methyltransferase / 2-methoxy-6-polyprenyl-1,4-benzoquinol methylase: ubiE1 (NVIE_007890), ubiE2 (NVIE_1540).
* 4-Hydroxy-3-polyprenylbenzoate => 2-Polyprenylphenol. 2-Polyprenylphenol + CO2 <=> 4-Hydroxy-3-polyprenylbenzoate (R04985, EC 4.1.1.98). Catalysed by 4-hydroxy-3-polyprenylbenzoate decarboxylase: ubiD (NVIE_016020); flavin prenyltransferase: NVIE_017280.
* 2-Methoxy-6-all-trans-polyprenyl-1,4-benzoquinol => 5-Methoxy-2-methyl-3-(all-trans-polyprenyl)benzene-1,4-diol. S-Adenosyl-L-methionine + 2-Methoxy-6-all-trans-polyprenyl-1,4-benzoquinol <=> S-Adenosyl-L-homocysteine + 5-Methoxy-2-methyl-3-(all-trans-polyprenyl)benzene-1,4-diol (R09737, EC 2.1.1.201). Catalysed by demethylmenaquinone methyltransferase / 2-methoxy-6-polyprenyl-1,4-benzoquinol methylase: ubiE1, ubiE2.
* D-Fructose 6-phosphate => D-Mannose 6-phosphate. D-Mannose 6-phosphate <=> D-Fructose 6-phosphate (R00772, EC 5.3.1.8). Catalysed by mannose-6-phosphate isomerase: NVIE_011080, NVIE_021670.
* D-Mannose 1-phosphate => GDP-mannose. GTP + D-Mannose 1-phosphate <=> Diphosphate + GDP-mannose (R00885, EC 2.7.7.13). Catalysed by mannose-1-phosphate guanylyltransferase: NVIE_006800.
* 6-(Hydroxymethyl)-7,8-dihydropterin => Dihydropteroate. 6-(Hydroxymethyl)-7,8-dihydropterin + 4-Aminobenzoate <=> Dihydropteroate + H2O (R03066, EC 2.5.1.15). Catalysed by dihydropteroate synthase: NVIE_023420.
* 6-Hydroxymethyl-7,8-dihydropterin diphosphate => Dihydropteroate. 6-Hydroxymethyl-7,8-dihydropterin diphosphate + 4-Aminobenzoate <=> Diphosphate + Dihydropteroate (R03067, EC 2.5.1.15). Catalysed by dihydropteroate synthase: NVIE_023420.
* Phosphoenolpyruvate => (2R)-O-Phospho-3-sulfolactate. (2R)-O-Phospho-3-sulfolactate <=> Sulfite + Phosphoenolpyruvate (R07476, EC 4.4.1.19). Catalysed by phosphosulfolactate synthase: comA (NVIE_024140), NVIE_028040.
* L-Valine <=> 3-Methyl-2-oxobutanoic acid. L-Valine + 2-Oxoglutarate <=> 3-Methyl-2-oxobutanoic acid + L-Glutamate (R01214, EC 2.6.1.42). Catalysed by branched-chain amino acid aminotransferase: ilvE1 (NVIE_007650), ilvE2 (NVIE_021120).
* 8-Amino-7-(carboxyamino)nonanoate => Dethiobiotin. 8-Amino-7-(carboxyamino)nonanoate + ATP <=> Dethiobiotin + ADP + Orthophosphate (R12934, EC 6.3.3.3). Catalysed by dethiobiotin synthetase: bioD.
* Siroheme => 12,18-Didecarboxysiroheme. Siroheme <=> 12,18-Didecarboxysiroheme + 2 CO2 (R12000, EC 4.1.1.111). Catalysed by siroheme decarboxylase: NVIE_029650.
* D-Ribose 5-phosphate + D-Glyceraldehyde 3-phosphate + L-Glutamine => Pyridoxal phosphate. D-Ribose 5-phosphate + D-Glyceraldehyde 3-phosphate + L-Glutamine <=> Pyridoxal phosphate + L-Glutamate + 3 H2O + Orthophosphate (R10089, EC 4.3.3.6). Catalysed by pyridoxal 5'-phosphate synthase pdxS subunit: pdxS (NVIE_029430); pyridoxal 5'-phosphate synthase pdxT subunit: pdxT (NVIE_029420).
* Heme => Heme O. Heme + H2O + trans,trans-Farnesyl diphosphate <=> Heme O + Diphosphate (R07411, EC 2.5.1.141). Catalysed by heme o synthase: ctaB-1 (NVIE_003410), ctaB-2 (NVIE_024370).
* GTP => 7,8-Dihydroneopterin 3'-triphosphate. GTP + H2O <=> 7,8-Dihydroneopterin 3'-triphosphate + Formate (R00424, EC 3.5.4.16). Catalysed by GTP cyclohydrolase IA: NVIE_013640.
* 7,8-Dihydroneopterin 3'-triphosphate => 6-Pyruvoyltetrahydropterin. 7,8-Dihydroneopterin 3'-triphosphate <=> 6-Pyruvoyltetrahydropterin + Triphosphate (R04286, EC 4.2.3.12). Catalysed by 6-pyruvoyltetrahydropterin/6-carboxytetrahydropterin synthase: NVIE_026390.
* 4-Methyl-5-(2-phosphooxyethyl)thiazole + 4-Amino-5-hydroxymethyl-2-methylpyrimidine diphosphate => Thiamin monophosphate. 4-Amino-5-hydroxymethyl-2-methylpyrimidine diphosphate + 4-Methyl-5-(2-phosphooxyethyl)thiazole <=> Diphosphate + Thiamin monophosphate (R03223, EC 2.5.1.3). Catalysed by hydroxymethylpyrimidine kinase / phosphomethylpyrimidine kinase / thiamine-phosphate diphosphorylase: thiD.
* NAD+ => NADP+. ATP + NAD+ <=> ADP + NADP+ (R00104, EC 2.7.1.23). Catalysed by NAD+ kinase: NVIE_000330, NVIE_005530.
* 6-Hydroxymethyl-7,8-dihydropterin diphosphate => N-[(7,8-Dihydropterin-6-yl)methyl]-4-(beta-D-ribofuranosyl)aniline 5'-phosphate. 6-Hydroxymethyl-7,8-dihydropterin diphosphate + 4-(beta-D-Ribofuranosyl)aniline 5'-phosphate <=> N-[(7,8-Dihydropterin-6-yl)methyl]-4-(beta-D-ribofuranosyl)aniline 5'-phosphate + Diphosphate (R10339, EC 2.5.1.105). Catalysed by 7,8-dihydropterin-6-yl-methyl-4-(beta-D-ribofuranosyl)aminobenzene 5'-phosphate synthase: NVIE_023180.
* 4-Amino-5-hydroxymethyl-2-methylpyrimidine => 4-Amino-2-methyl-5-(phosphooxymethyl)pyrimidine. ATP + 4-Amino-5-hydroxymethyl-2-methylpyrimidine <=> ADP + 4-Amino-2-methyl-5-(phosphooxymethyl)pyrimidine (R03471, EC 2.7.1.49). Catalysed by hydroxymethylpyrimidine kinase / phosphomethylpyrimidine kinase / thiamine-phosphate diphosphorylase: thiD.
* L-Methionine => S-Adenosyl-L-methionine. Orthophosphate + Diphosphate + S-Adenosyl-L-methionine <=> ATP + L-Methionine + H2O (R00177, EC 2.5.1.6). Catalysed by S-adenosylmethionine synthetase: metK (NVIE_004310).
* Cob(I)alamin => Cobamide coenzyme. ATP + Cob(I)alamin <=> Triphosphate + Cobamide coenzyme (R01492, EC 2.5.1.17). Catalysed by cob(I)alamin adenosyltransferase: NVIE_013980; cob(I)alamin adenosyltransferase: cobO.
* L-Cysteine => [Enzyme]-S-sulfanylcysteine. [Enzyme]-cysteine + L-Cysteine <=> [Enzyme]-S-sulfanylcysteine + L-Alanine (R07460, EC 2.8.1.7). Catalysed by cysteine desulfurase: iscS (NVIE_013760).
* Reduced FMN => Dimethylbenzimidazole. Reduced FMN + Oxygen <=> Dimethylbenzimidazole + D-Erythrose 4-phosphate + H2O (R09083, EC 1.13.11.79). Catalysed by 5,6-dimethylbenzimidazole synthase: NVIE_015450.

Name of this pathway: Biosynthesis of cofactors - Nitrososphaera viennensis
KEGG pathway nvn01240
Class: Pathway map

[Modules complete in this genome]
* Adenine ribonucleotide biosynthesis, IMP => ADP,ATP (M00049)
* Pyrimidine ribonucleotide biosynthesis, UMP => UDP/UTP,CDP/CTP (M00052)
* F420 biosynthesis, archaea (M00378)
* Pyridoxal phosphate biosynthesis, R5P + glyceraldehyde-3P + glutamine => pyridoxal-P (M00916)
* Thiamine biosynthesis, archaea, AIR (+ NAD+) => TMP/TPP (M00896)
